A KEGG organism pathway
Organism: Streptomyces sp. N50 (Prokaryotes > Bacteria > Actinomycetota > Streptomyces)
The steps and any description are KEGG's general ones. This genome's genes are matched to them by orthology.
Only part of this genome's gene assignments is listed here.

## Reaction sequence 1 (genes listed for only part of it)
Step 1: L-Lysine => Cadaverine. Reaction R00462.
Step 2: Cadaverine => 5-Aminopentanal. Cadaverine + 2-Oxoglutarate <=> 5-Aminopentanal + L-Glutamate (R12214, EC 2.6.1.82). Catalysed by putrescine aminotransferase: R2B38_27175.
Step 3: 5-Aminopentanal => 5-Aminopentanoate. Reaction R12215.
Step 4: 5-Aminopentanoate <=> 5-Oxopentanoate. 5-Aminopentanoate + 2-Oxoglutarate <=> 5-Oxopentanoate + L-Glutamate (R02274, EC 2.6.1.48). Catalysed by 4-aminobutyrate aminotransferase / (S)-3-amino-2-methylpropionate transaminase / 5-aminovalerate transaminase: gabT (R2B38_30840).
Step 5: 5-Oxopentanoate <=> Glutarate. 5-Oxopentanoate + NAD+ + H2O <=> Glutarate + NADH + H+ (R02401, EC 1.2.1.20). Catalysed by succinate-semialdehyde dehydrogenase / glutarate-semialdehyde dehydrogenase: R2B38_50355.
Step 6: Glutarate + 2-Oxoglutarate => (S)-2-Hydroxyglutarate + Succinate. Reaction R12216.
Step 7: (S)-2-Hydroxyglutarate => 2-Oxoglutarate. (S)-2-Hydroxyglutarate + Quinone <=> 2-Oxoglutarate + Hydroquinone (R12217, EC 1.1.5.13). Catalysed by (S)-2-hydroxyglutarate dehydrogenase: lhgO (R2B38_18715), lhgO (R2B38_48730).

## Further reactions
* 5-Aminopentanamide => 5-Aminopentanoate. 5-Aminopentanamide + H2O <=> 5-Aminopentanoate + Ammonia (R02273, EC 3.5.1.30). Catalysed by 5-aminopentanamidase: R2B38_04960.
* Enzyme N6-(dihydrolipoyl)lysine => Enzyme N6-(lipoyl)lysine. Enzyme N6-(dihydrolipoyl)lysine + NAD+ <=> Enzyme N6-(lipoyl)lysine + NADH + H+ (R07618, EC 1.8.1.4). Catalysed by dihydrolipoyl dehydrogenase: lpdA (R2B38_09665), lpdA (R2B38_30710), lpdA (R2B38_45605).
* 4-Trimethylammoniobutanal => 4-Trimethylammoniobutanoate. 4-Trimethylammoniobutanal + NAD+ + H2O <=> 4-Trimethylammoniobutanoate + NADH + H+ (R03283, EC 1.2.1.3). Catalysed by aldehyde dehydrogenase (NAD+): R2B38_37315.

Name of this pathway: Lysine degradation - Streptomyces sp. N50
KEGG pathway strk00310
Class: Metabolism > Amino acid metabolism
